ec042 (PaulineGHG/aucomana): nicotine biosynthesis
Organism: an organism or community that the file does not name
3 reactions and 3 genes.

1. L-aspartate oxidase (quinolinate synthetase B). (L-ASPARTATE-OXID-RXN)
   L-aspartate + dioxygen => H+ + 2-iminosuccinate + hydrogen peroxide  (cytosol)
   Genes: (EC042_2778) or (EC042_0770)

2. quinolinate synthetase A (QUINOLINATE-SYNTHA-RXN)
   2-iminosuccinate + glycerone phosphate => quinolinate + 2 H2O + phosphate  (cytosol)
   Genes: EC042_0770

3. nicotinate-nucleotide pyrophosphorylase [carboxylating] (QUINOPRIBOTRANS-RXN)
   5-phospho-α-D-ribose 1-diphosphate + quinolinate + 2 H+ => CO2 + diphosphate + β-nicotinate D-ribonucleotide  (cytosol)
   Genes: EC042_0108